Transport in an organism or community that the file does not name
Subsystem of 645463.109.PATRIC.KEGGprot.bhi (csbl/cdifficile_diet_interactions), a genome-scale metabolic model of an organism or community that the file does not name. It holds 40 reactions.
The model file names no subsystems; reactions are grouped by the subsystem or pathway that their identifiers have in BiGG, VMH, KEGG or MetaCyc, so a group may be only a fragment of its pathway.

1. Folate Transport (Plasma Membrane) (rxn29888_c)
   Folate [extracellular] <=> Folate [cytosol]

2. calcium (Ca+2) transport via diffusion (extracellular to periplasm) (rxn08186_c)
   Ca2+ [extracellular] <=> Ca2+ [cytosol]

3. cobalt (Co+2) transport via diffusion (extracellular to periplasm) (rxn08241_c)
   Co2+ [extracellular] <=> Co2+ [cytosol]

4. Hypoxanthine transport via diffusion (extracellular to periplasm) (rxn08737_c)
   HYXN [extracellular] <=> HYXN [cytosol]

5. Trans-Rxnbwi-115362.Ce.Maizeexp.Val_Val (rxn05245_c)
   L-Valine [extracellular] <=> L-Valine [cytosol]

6. Cotransport of L-phenylalanine and H+ (rxn40745_c)
   2 L-Phenylalanine [extracellular] + 2 H+ [extracellular] <=> 2 L-Phenylalanine [cytosol] + 2 H+ [cytosol]

7. sodium proton antiporter (H:NA is 1.5) (rxn10179_c)
   3 H+ [extracellular] + 2 Na+ [extracellular] <=> 3 H+ [cytosol] + 2 Na+ [cytosol]

8. sulfate transport exchange via proton symport (rxn10604_c)
   Sulfite [extracellular] + H+ [extracellular] <=> H+ [cytosol] + Sulfite [cytosol]

9. Trithionate Reductase (rxn30532_c)
   Trithionate [extracellular] + Ubiquinol-8 [extracellular] <=> Sulfite [cytosol] + H2S2O3 [cytosol] + Ubiquinone-8 [cytosol]

10. L-isoleucine transport via diffusion (extracellular to periplasm) (rxn08747_c)
   L-Isoleucine [extracellular] <=> L-Isoleucine [cytosol]

11. Chloride/Proton Antiport (rxn08233_c)
   2 Cl- [extracellular] + H+ [extracellular] <=> H+ [cytosol] + 2 Cl- [cytosol]

12. Cotransport of L-methionine and H+ (rxn47471_c)
   2 L-Methionine [extracellular] + 2 H+ [extracellular] <=> 2 L-Methionine [cytosol] + 2 H+ [cytosol]

13. Riboflavin permease (rxn05224_c)
   Riboflavin [extracellular] <=> Riboflavin [cytosol]

14. L-tyrosine transport via diffusion (extracellular to periplasm) (rxn09339_c)
   L-Tyrosine [extracellular] <=> L-Tyrosine [cytosol]

15. Cotransport of L-histidine and H+ (rxn44825_c)
   2 L-Histidine [extracellular] + 2 H+ [extracellular] <=> 2 H+ [cytosol] + 2 L-Histidine [cytosol]

16. L-lysine transport via diffusion (extracellular to periplasm) (rxn08856_c)
   L-Lysine [extracellular] <=> L-Lysine [cytosol]

17. TRANS-RXN0-240.cp (rxn29122_c)
   BIOT [extracellular] <=> BIOT [cytosol]

18. cytosine transport via diffusion (extracellular to periplasm) (rxn08267_c)
   Cytosine [extracellular] <=> Cytosine [cytosol]

19. magnesium transport in/out via permease (no H+) (rxn05616_c), EC 1.A.35.-.-
   Mg [extracellular] <=> Mg [cytosol]

20. Nicotinamide Transport (rxn10867_c)
   Nicotinamide [extracellular] <=> Nicotinamide [cytosol]

21. RXN0-5267.cp (rxn26298_c)
   4 H+ [extracellular] <=> 4 H+ [cytosol]

22. sucrose transport transport via diffusion (extracellular to periplasm) (rxn09275_c)
   Sucrose [extracellular] <=> Sucrose [cytosol]

23. manganese transport in via permease (no H+) (rxn08947_c)
   Mn2+ [extracellular] <=> Mn2+ [cytosol]

24. nitrite Reductase (Ubiquinole-8, periplasm) (rxn09018_c)
   3 Ubiquinol-8 [extracellular] + H+ [extracellular] + Nitrite [extracellular] => 2 H2O [cytosol] + NH3 [cytosol] + 3 Ubiquinone-8 [cytosol]

25. L-arginine transport via diffusion (extracellular to periplasm) (rxn08155_c)
   L-Arginine [extracellular] <=> L-Arginine [cytosol]

26. sodium independent glutamine/arginine exchange (rxn27379_c)
   L-Arginine [extracellular] + L-Glutamine [extracellular] <=> L-Arginine [cytosol] + L-Glutamine [cytosol]

27. - (rxn32502_c)
   L-Glutamate [extracellular] + L-Proline [extracellular] <=> L-Glutamate [cytosol] + L-Proline [cytosol]

28. Aspartate-glutamate transporter (rxn13231_c)
   L-Glutamate [extracellular] + L-Aspartate [extracellular] <=> L-Glutamate [cytosol] + L-Aspartate [cytosol]

29. Cotransport of L-glutamate and H+ (rxn43863_c)
   2 L-Glutamate [extracellular] + 2 H+ [extracellular] <=> 2 L-Glutamate [cytosol] + 2 H+ [cytosol]

30. MAN6P transport in/out via proton symport (rxn05676_c)
   D-mannose-6-phosphate [extracellular] + H+ [extracellular] <=> H+ [cytosol] + D-mannose-6-phosphate [cytosol]

31. Mannose-6-phosphate transport via phosphate antiport (periplasm) (rxn08879_c)
   2 Phosphate [extracellular] + D-mannose-6-phosphate [extracellular] <=> 2 Phosphate [cytosol] + D-mannose-6-phosphate [cytosol]

32. tryptophan uptake (rxn05222_c)
   L-Tryptophan [extracellular] <=> L-Tryptophan [cytosol]

33. Cotransport of L-leucine and H+ (rxn46214_c)
   2 H+ [extracellular] + 2 L-Leucine [extracellular] <=> 2 H+ [cytosol] + 2 L-Leucine [cytosol]

34. Pyridoxine active transporter (COG3601_c)
   H2O [cytosol] + ATP [cytosol] + Pyridoxol [extracellular] => ADP [cytosol] + Phosphate [cytosol] + H+ [cytosol] + Pyridoxol [cytosol]

35. Cotransport of L-cysteine and H+ (rxn47074_c)
   2 H+ [extracellular] + 2 L-Cysteine [extracellular] <=> 2 H+ [cytosol] + 2 L-Cysteine [cytosol]

36. Trans-Rxnbwi-115637.Ce.Maizeexp.Asn_Asn (rxn05508_c)
   H+ [extracellular] + L-Asparagine [extracellular] <=> H+ [cytosol] + L-Asparagine [cytosol]

37. Cotransport of L-glycine and H+ (rxn42058_c)
   2 Glycine [extracellular] + 2 H+ [extracellular] <=> 2 Glycine [cytosol] + 2 H+ [cytosol]

38. L-threonine transport via diffusion (extracellular to periplasm) (rxn09307_c)
   L-Threonine [extracellular] <=> L-Threonine [cytosol]

39. Cotransport of L-alanine and H+ (rxn47859_c)
   2 L-Alanine [extracellular] + 2 H+ [extracellular] <=> 2 L-Alanine [cytosol] + 2 H+ [cytosol]

40. Cotransport of L-serine and H+ (rxn42988_c)
   2 L-Serine [extracellular] + 2 H+ [extracellular] <=> 2 L-Serine [cytosol] + 2 H+ [cytosol]